Pathway: Cysteine and methionine metabolism - Streptomyces sp. CA-256286
KEGG pathway stcz00270
Organism: Streptomyces sp. CA-256286 (Prokaryotes > Bacteria > Actinomycetota > Streptomyces)
Derived from the reference map by orthology, which does not show that the pathway is active here.
Only part of this genome's gene assignments is listed here.
Class: Metabolism > Amino acid metabolism

Cysteine and methionine are sulfur-containing amino acids. Cysteine is synthesized from serine through different pathways in different organism groups. In bacteria and plants, cysteine is converted from serine (via acetylserine) by transfer of hydrogen sulfide. In animals, methionine-derived homocysteine is used as sulfur source and its condensation product with serine (cystathionine) is converted to cysteine. Cysteine is metabolized to pyruvate in multiple routes. Methionine is an essential amino acid, which animals cannot synthesize. In bacteria and plants, methionine is synthesized from aspartate. S-Adenosylmethionine (SAM), synthesized from methionine and ATP, is a methyl group donor in many important transfer reactions including DNA methylation for regulation of gene expression. SAM may also be used to regenerate methionine in the methionine salvage pathway.

## Reactions
S-Methyl-5-thio-D-ribose 1-phosphate <=> S-Methyl-5-thio-D-ribulose 1-phosphate (R04420, EC 5.3.1.23). Catalysed by methylthioribose-1-phosphate isomerase: mtnA (JHY03_25500).
L-Homoserine => O-Phospho-L-homoserine. ATP + L-Homoserine <=> ADP + O-Phospho-L-homoserine (R01771, EC 2.7.1.39). Catalysed by homoserine kinase: JHY03_49690.
L-Homocysteine => L-Methionine. 5-Methyltetrahydrofolate + L-Homocysteine <=> Tetrahydrofolate + L-Methionine (R00946, EC 2.1.1.13). Catalysed by 5-methyltetrahydrofolate--homocysteine methyltransferase: metH (JHY03_10910).
L-Cystathionine <=> L-Cysteine. L-Cystathionine + H2O <=> L-Cysteine + Ammonia + 2-Oxobutanoate (R01001, EC 4.4.1.1). Catalysed by cystathionine gamma-lyase: JHY03_34660.
S-Adenosyl-L-methionine => S-Adenosyl-L-homocysteine. S-Adenosyl-L-methionine + DNA cytosine <=> S-Adenosyl-L-homocysteine + 5-Methylcytosine in DNA (R04858, EC 2.1.1.37). Catalysed by DNA (cytosine-5)-methyltransferase 1: JHY03_35440.
2-Oxobutanoate <=> (S)-2-Aminobutanoate. (S)-2-Aminobutanoate + 2-Oxoglutarate <=> 2-Oxobutanoate + L-Glutamate (R10991, EC 2.6.1.42). Catalysed by branched-chain amino acid aminotransferase: JHY03_09720.
(S)-2-Aminobutanoate => gamma-L-Glutamyl-L-2-aminobutyrate. ATP + L-Glutamate + (S)-2-Aminobutanoate <=> ADP + Orthophosphate + gamma-L-Glutamyl-L-2-aminobutyrate (R10993, EC 6.3.2.2). Catalysed by glutamate---cysteine ligase: egtA (JHY03_64340).
L-Cysteine <=> Pyruvate. L-Cysteine + H2O <=> Hydrogen sulfide + Pyruvate + Ammonia (R00782, EC 4.4.1.1). Catalysed by cystathionine gamma-lyase: JHY03_34660.
L-Cystine => Thiocysteine. L-Cystine + H2O <=> Pyruvate + Ammonia + Thiocysteine (R02408, EC 4.4.1.1). Catalysed by cystathionine gamma-lyase: JHY03_34660.
O-Phospho-L-serine <=> 3-Phosphonooxypyruvate. O-Phospho-L-serine + 2-Oxoglutarate <=> 3-Phosphonooxypyruvate + L-Glutamate (R04173, EC 2.6.1.52). Catalysed by phosphoserine aminotransferase: serC (JHY03_40380).
